One subsystem of Path2Models BMID000000142186, a genome-scale metabolic model of Geobacillus sp. GHH01: 2 reactions and 2 genes.
The model assigns no subsystems; reactions are grouped by the KEGG pathway of their KEGG reaction, so a group may be only a fragment of its pathway. Arrows are two-way because the pipeline did not curate directions.

- 2-oxoglutarate + L-phenylalanine ⇌ keto-phenylpyruvate + L-glutamate in the intracellular. L-Phenylalanine:2-oxoglutarate aminotransferase (EC 2.6.1.1, 2.6.1.24, 2.6.1.42, 2.6.1.5, 2.6.1.57, 2.6.1.58, 2.6.1.60, 2.6.1.7, 2.6.1.9), encoded by GHH_c22870 or GHH_c22620. KEGG R00694.
- pyruvate + L-phenylalanine ⇌ keto-phenylpyruvate + L-alanine zwitterion in the intracellular. L-phenylalanine:pyruvate aminotransferase (EC 2.6.1.58), encoded by GHH_c22620 or GHH_c22870. KEGG R00692.

Subsystem: Tropane, piperidine and pyridine alkaloid biosynthesis